Cardiolipin Biosynthesis CL(i-13:0/15:0/i-17:0/i-21:0) (SMP0232885)

Organism: Homo sapiens
Category: Metabolite Pathway / Metabolic

Description
Cardiolipin (CL) is an important component of the inner mitochondrial membrane where it constitutes about 20% of the total lipid composition. It is essential for the optimal function of numerous enzymes that are involved in mitochondrial energy metabolism (Wikipedia). Cardiolipin biosynthesis occurs mainly in the mitochondria, but there also exists an alternative synthesis route for CDP-diacylglycerol that takes place in the endoplasmic reticulum. This second route may supplement this pathway. All membrane-localized enzymes are coloured dark green in the image. First, dihydroxyacetone phosphate (or glycerone phosphate) from glycolysis is used by the cytosolic enzyme glycerol-3-phosphate dehydrogenase [NAD(+)] to synthesize sn-glycerol 3-phosphate. Second, the mitochondrial outer membrane enzyme glycerol-3-phosphate acyltransferase esterifies an acyl-group to the sn-1 position of sn-glycerol 3-phosphate to form 1-acyl-sn-glycerol 3-phosphate (lysophosphatidic acid or LPA). Third, the enzyme 1-acyl-sn-glycerol-3-phosphate acyltransferase converts LPA into phosphatidic acid (PA or 1,2-diacyl-sn-glycerol 3-phosphate) by esterifying an acyl-group to the sn-2 position of the glycerol backbone. PA is then transferred to the inner mitochondrial membrane to continue cardiolipin synthesis. Fourth, magnesium-dependent phosphatidate cytidylyltransferase catalyzes the conversion of PA into CDP-diacylglycerol. Fifth, CDP-diacylglycerol--glycerol-3-phosphate 3-phosphatidyltransferase synthesizes phosphatidylglycerophosphate (PGP). Sixth, phosphatidylglycerophosphatase and protein-tyrosine phosphatase dephosphorylates PGP to form phosphatidylglycerol (PG). Last, cardiolipin synthase catalyzes the synthesis of cardiolipin by transferring a phosphatidyl group from a second CDP-diacylglycerol to PG. It requires a divalent metal cation cofactor.

Reactions among these elements
1. Dihydroxyacetone phosphate + NADH => Glycerol 3-phosphate + NAD; catalyst: Glycerol-3-phosphate dehydrogenase [NAD(+)], cytoplasmic (GPD1)
2. Isotridecanoyl-CoA + Glycerol 3-phosphate => Coenzyme A + LysoPA(i-13:0/0:0); catalyst: Glycerol-3-phosphate acyltransferase (GPAM)

Proteins
Glycerol-3-phosphate dehydrogenase [NAD(+)], cytoplasmic (GPD1, P21695); 1-Acyl-sn-glycerol-3-phosphate acyltransferase epsilon (AGPAT5, Q9NUQ2); Phosphatidate cytidylyltransferase 2 (CDS2, O95674); CDP-diacylglycerol--glycerol-3-phosphate 3-phosphatidyltransferase, mitochondrial (PGS1, Q32NB8); Phosphatidylglycerophosphatase and protein-tyrosine phosphatase 1 (PTPMT1, Q8WUK0); Cardiolipin synthase (CRLS1, Q9UJA2); Glycerol-3-phosphate acyltransferase

Genes in the diagram
GPAM

Metabolites
CDP-DG(i-17:0/i-21:0); Coenzyme A; Cytidine monophosphate; Cytidine triphosphate; Dihydroxyacetone phosphate; Glycerol 3-phosphate; Hydrogen Ion; Isotridecanoyl-CoA; LysoPA(i-13:0/0:0); NAD; NADH; Pentadecanoyl-CoA; PG(16:0/16:0); Phosphate; Pyrophosphate; Water

References
PMID 16678169, PMID 21173190, PMID 22409430, PMID 16460752, PMID 24549054, PMID 7772607, PMID 14702039, PMID 17974005